Lysosome - Bifidobacterium breve S27
KEGG pathway bbrs04142
Organism: Bifidobacterium breve S27 (Prokaryotes > Bacteria > Actinomycetota > Bifidobacterium)
The steps and any description are KEGG's general ones. This genome's genes are matched to them by orthology.
Class: Cellular Processes > Transport and catabolism

Genes
- BS27_0176: sialidase-1 [K01186; EC 3.2.1.18]
